One subsystem of akk_GCF_023516715.1 (Zhangjyfree/fast-mic-manuscript), a genome-scale metabolic model of an organism or community that the file does not name: 21 reactions and 4 genes.

reaction | equation | compartment | EC | gene rule | PMID
L-Leucine:2-oxoglutarate aminotransferase | 2-Oxoglutarate + L-Leucine <-> L-Glutamate + 4MOP | cytosol | 2.6.1.42 | - | -
L-Valine:2-oxoglutarate aminotransferase | 2-Oxoglutarate + L-Valine <-> L-Glutamate + 3-Methyl-2-oxobutanoate | cytosol | 2.6.1.42 | - | -
L-Isoleucine:2-oxoglutarate aminotransferase | 2-Oxoglutarate + L-Isoleucine <-> L-Glutamate + 3MOP | cytosol | 2.6.1.42 | - | -
(R)-2,3-Dihydroxy-3-methylbutanoate:NADP+ oxidoreductase (isomerizing) | NADP + (2R)-2,3-dihydroxy-3-methylbutanoate <-> H+ + NADPH + (2S)-2-hydroxy-2-methyl-3-oxobutanoate | cytosol | 1.1.1.86 | NZ_JAMGSI010000002_1_118 | -
(S)-2-Acetolactate pyruvate-lyase (carboxylating) | TPP + (2S)-2-hydroxy-2-methyl-3-oxobutanoate <-> Pyruvate + 2-Hydroxyethyl-ThPP | cytosol | 2.2.1.6 | NZ_JAMGSI010000001_1_463 | -
pyruvate:pyruvate acetaldehydetransferase (decarboxylating) | H+ + 2 Pyruvate -> CO2 + ALCTT | cytosol | 2.2.1.6 | NZ_JAMGSI010000001_1_463 | -
2-Acetolactate pyruvate-lyase (carboxylating) | ALCTT + TPP <-> Pyruvate + 2-Hydroxyethyl-ThPP | cytosol | 2.2.1.6 | NZ_JAMGSI010000001_1_463 | -
pyruvate:thiamin diphosphate acetaldehydetransferase (decarboxylating) | H+ + Pyruvate + TPP -> CO2 + 2-Hydroxyethyl-ThPP | cytosol | 2.2.1.6 | NZ_JAMGSI010000001_1_463 and NZ_JAMGSI010000002_1_395 | -
(S)-2-Aceto-2-hydroxybutanoate pyruvate-lyase (carboxylating) | 2-Hydroxyethyl-ThPP + 2-Oxobutyrate <-> TPP + 2-Aceto-2-hydroxybutanoate | cytosol | 2.2.1.6 | NZ_JAMGSI010000001_1_463 | -
(S)-2-Aceto-2-hydroxybutanoate:NADP+ oxidoreductase (isomerizing) | 2-Aceto-2-hydroxybutanoate <-> (R)-3-Hydroxy-3-methyl-2-oxopentanoate | cytosol | 1.1.1.86 | NZ_JAMGSI010000002_1_118 | -
(R)-2,3-Dihydroxy-3-methylpentanoate:NADP+ oxidoreductase (isomerizing) | NADP + 2,3-Dihydroxy-3-methylvalerate <-> H+ + NADPH + (R)-3-Hydroxy-3-methyl-2-oxopentanoate | cytosol | 1.1.1.86 | NZ_JAMGSI010000002_1_118 | -
ketol-acid reductoisomerase (2-Acetolactate) | H+ + NADPH + 2-Aceto-2-hydroxybutanoate <-> NADP + 2,3-Dihydroxy-3-methylvalerate | cytosol | 1.1.1.86 | NZ_JAMGSI010000002_1_118 | -
(R)-2,3-Dihydroxy-3-methylpentanoate hydro-lyase | 2,3-Dihydroxy-3-methylvalerate -> H2O + 3MOP | cytosol | 4.2.1.9 | NZ_JAMGSI010000002_1_150 | -
dihydroxy-acid dehydratase (2,3-dihydroxy-3-methylpentanoate) | 2,3-Dihydroxy-3-methylvalerate -> H2O + (R)-2-Oxo-3-methylpentanoate | cytosol | 4.2.1.9 | NZ_JAMGSI010000002_1_150 | -
pyruvate:2-oxobutanoate acetaldehydetransferase (decarboxylating) | H+ + Pyruvate + 2-Oxobutyrate -> CO2 + 2-Aceto-2-hydroxybutanoate | cytosol | 2.2.1.6 | NZ_JAMGSI010000001_1_463 | -
pyruvate:pyruvate acetaldehydetransferase (decarboxylating) | H+ + 2 Pyruvate -> CO2 + (2S)-2-hydroxy-2-methyl-3-oxobutanoate | cytosol | 2.2.1.6 | NZ_JAMGSI010000001_1_463 | -
(S)-2-Acetolactate methylmutase | (2S)-2-hydroxy-2-methyl-3-oxobutanoate <-> 2-Oxo-3-hydroxyisovalerate | cytosol | 1.1.1.86 | NZ_JAMGSI010000002_1_118 | -
(R)-2,3-Dihydroxy-3-methylbutanoate:NADP+ oxidoreductase (isomerizing) | NADP + 2,3-Dihydroxy-isovalerate <-> H+ + NADPH + 2-Oxo-3-hydroxyisovalerate | cytosol | 1.1.1.86 | NZ_JAMGSI010000002_1_118 | -
2,3-Dihydroxy-3-methylbutanoate:NADP+ oxidoreductase (isomerizing) | H+ + ALCTT + NADPH -> NADP + 2,3-Dihydroxy-isovalerate | cytosol | 1.1.1.86 | NZ_JAMGSI010000002_1_118 | -
2,3-Dihydroxy-3-methylbutanoate hydro-lyase | 2,3-Dihydroxy-isovalerate -> H2O + 3-Methyl-2-oxobutanoate | cytosol | 4.2.1.9 | NZ_JAMGSI010000002_1_150 | -
(R)-2,3-Dihydroxy-3-methylbutanoate hydro-lyase | (2R)-2,3-dihydroxy-3-methylbutanoate -> H2O + 3-Methyl-2-oxobutanoate | cytosol | 4.2.1.9 | NZ_JAMGSI010000002_1_150 | -

Subsystem: L-valine biosynthesis